2-oxoglutarate decarboxylation to succinyl-CoA in an organism or community that the file does not name
Subsystem of esiliculosus (AuReMe/aureme_docker), a genome-scale metabolic model of an organism or community that the file does not name. It holds 4 reactions and 4 genes.
The model file names no subsystems; reactions are grouped by the subsystem or pathway that their identifiers have in BiGG, VMH, KEGG or MetaCyc, so a group may be only a fragment of its pathway.

1. dihydrolipoamide S-succinyltransferase
   a [2-oxoglutarate dehydrogenase E2 protein] N6-dihydrolipoyl-L-lysine + succinyl-CoA ⇌ CoA + a [2-oxoglutarate dehydrogenase E2 protein] N6-S-succinyldihydrolipoyl-L-lysine  (cytosol)

2. Dihydrolipoamide dehydrogenase
   NAD+ + a [lipoyl-carrier protein] N6-dihydrolipoyl-L-lysine → a [lipoyl-carrier protein] N6-lipoyl-L-lysine + NADH + H+  (cytosol)
   Genes: Ec-27_004160 or Ec-25_000020

3. dihydrolipoyl dehydrogenase
   a [2-oxoglutarate dehydrogenase E2 protein] N6-dihydrolipoyl-L-lysine + NAD+ ⇌ a [2-oxoglutarate dehydrogenase E2 protein] N6-lipoyl-L-lysine + NADH + H+  (cytosol)
   Genes: Ec-27_004160 or Ec-25_000020

4. 2-ketoglutarate dehydrogenase
   2-oxoglutarate + a [2-oxoglutarate dehydrogenase E2 protein] N6-lipoyl-L-lysine + H+ → a [2-oxoglutarate dehydrogenase E2 protein] N6-S-succinyldihydrolipoyl-L-lysine + CO2  (cytosol)
   Genes: Ec-21_002300 or Ec-21_002310

Genes: Ec-27_004160, Ec-25_000020, Ec-21_002300, Ec-21_002310